One subsystem of P1_C12 (Mvgnu/glyclact), a genome-scale metabolic model of an organism or community that the file does not name: 53 reactions and 38 genes.
The model file names no subsystems; reactions are grouped by the subsystem or pathway that their identifiers have in BiGG, VMH, KEGG or MetaCyc, so a group may be only a fragment of its pathway.

- (R)-3-Hydroxyoctanoyl-[acyl-carrier protein] -> H2O + Trans-Oct-2-enoyl-[acyl-carrier protein] in the cytosol. 3-hydroxyacyl-[acyl-carrier-protein] dehydratase (n-C8:0) (EC 2.3.1.-, 2.3.1.85, 2.3.1.86, 4.2.1.58, 4.2.1.59, 4.2.1.61), encoded by FDLLJNEI_00350 or FDLLJNEI_03410. KEGG R04537; MetaNetX MNXR94888.
- H+ + NADH + Trans-Oct-2-enoyl-[acyl-carrier protein] -> NAD+ + Octanoyl-ACP (n-C8:0ACP) in the cytosol. Enoyl-[acyl-carrier-protein] reductase (NADH) (n-C8:0) (EC 2.3.1.-), encoded by FDLLJNEI_01178. MetaNetX MNXR97867.
- H2O + Octanoyl-ACP (n-C8:0ACP) -> Acyl carrier protein + H+ + Octanoate (n-C8:0) in the cytosol. Fatty-acyl-ACP hydrolase (EC 3.1.2.21), encoded by FDLLJNEI_01473. MetaNetX MNXR99125.
- Acyl carrier protein + ATP + Tetradecenoate (n-C14:1) -> AMP + Diphosphate + Cis-tetradec-7-enoyl-[acyl-carrier protein] (n-C14:1) in the cytosol. Acyl-[acyl-carrier-protein] synthetase  (n-C14:1) (EC 6.2.1.20), encoded by FDLLJNEI_01107 or (FDLLJNEI_00483 and FDLLJNEI_01765). MetaNetX MNXR95141.
- H2O + Cis-tetradec-7-enoyl-[acyl-carrier protein] (n-C14:1) -> Acyl carrier protein + H+ + Tetradecenoate (n-C14:1) in the cytosol. Fatty-acyl-ACP hydrolase (EC 3.1.2.14), encoded by FDLLJNEI_01473. MetaNetX MNXR99093.
- Acyl carrier protein + ATP + Hexadecenoate (n-C16:1) -> AMP + Cis-hexadec-9-enoyl-[acyl-carrier protein] (n-C16:1) + Diphosphate in the cytosol. Acyl-[acyl-carrier-protein] synthetase  (n-C16:1), encoded by FDLLJNEI_01107 or (FDLLJNEI_00483 and FDLLJNEI_01765). MetaNetX MNXR95143.
- H2O + Cis-hexadec-9-enoyl-[acyl-carrier protein] (n-C16:1) -> Acyl carrier protein + H+ + Hexadecenoate (n-C16:1) in the cytosol. Fatty-acyl-ACP hydrolase (EC 3.1.2.14), encoded by FDLLJNEI_01473. MetaNetX MNXR99103.
- Acyl carrier protein + ATP + Dodecanoate (n-C12:0) -> AMP + Dodecanoyl-ACP (n-C12:0ACP) + Diphosphate in the cytosol. Acyl-[acyl-carrier-protein] synthetase  (n-C12:0) (EC 6.2.1.), encoded by FDLLJNEI_01107 or (FDLLJNEI_00483 and FDLLJNEI_01765). MetaNetX MNXR95146.
- Dodecanoyl-ACP (n-C12:0ACP) + H2O -> Acyl carrier protein + Dodecanoate (n-C12:0) + H+ in the cytosol. Fatty-acyl-ACP hydrolase (EC 3.1.2.21), encoded by FDLLJNEI_01473. MetaNetX MNXR99087.
- Acyl carrier protein + ATP + Octanoate (n-C8:0) -> AMP + Octanoyl-ACP (n-C8:0ACP) + Diphosphate in the cytosol. Acyl-[acyl-carrier-protein] synthetase  (n-C8:0) (EC 6.2.1.), encoded by FDLLJNEI_01107 or (FDLLJNEI_00483 and FDLLJNEI_01765). MetaNetX MNXR95148.
- H+ + NADPH + Trans-Oct-2-enoyl-[acyl-carrier protein] -> NADP+ + Octanoyl-ACP (n-C8:0ACP) in the cytosol. Enoyl-[acyl-carrier-protein] reductase (NADPH) (n-C8:0) (EC 2.3.1.86), encoded by FDLLJNEI_01178. MetaNetX MNXR97868.
- 2 D-Alanine + ATP <-> ADP + D-Alanyl-D-alanine + H+ + Phosphate in the cytosol. D-alanine-D-alanine ligase (reversible) (EC 6.3.2.4), encoded by FDLLJNEI_01444 or FDLLJNEI_03496 or FDLLJNEI_03497. Rhea 11224, 11225; KEGG R01150; MetaNetX MNXR95678.
- D-Alanyl-D-alanine + ATP + UDP-N-acetylmuramoyl-L-alanyl-D-gamma-glutamyl-meso-2,6-diaminopimelate -> ADP + H+ + Phosphate + UDP-N-acetylmuramoyl-L-alanyl-D-glutamyl-meso-2,6-diaminopimeloyl-D-alanyl-D-alanine in the cytosol. UDP-N-acetylmuramoyl-L-alanyl-D-glutamyl-meso-2,6-diaminopimeloyl-D-alanyl-D-alanine synthetase (EC 6.3.2.10), encoded by FDLLJNEI_03503. MetaNetX MNXR105094.
- Undecaprenyl phosphate + UDP-N-acetylmuramoyl-L-alanyl-D-glutamyl-meso-2,6-diaminopimeloyl-D-alanyl-D-alanine -> Undecaprenyl-diphospho-N-acetylmuramoyl-L-alanyl-D-glutamyl-meso-2,6-diaminopimeloyl-D-alanyl-D-alanine + UMP in the cytosol. Phospho-N-acetylmuramoyl-pentapeptide-transferase (meso-2,6-diaminopimelate) (EC 2.7.8.13), encoded by FDLLJNEI_03502. MetaNetX MNXR102373.
- UDP-N-acetyl-D-glucosamine + Undecaprenyl-diphospho-N-acetylmuramoyl-L-alanyl-D-glutamyl-meso-2,6-diaminopimeloyl-D-alanyl-D-alanine -> H+ + Undecaprenyl-diphospho-N-acetylmuramoyl-(N-acetylglucosamine)-L-ala-D-glu-meso-2,6-diaminopimeloyl-D-ala-D-ala + UDP in the cytosol. UDP-N-acetylglucosamine-N-acetylmuramyl-(pentapeptide)pyrophosphoryl-undecaprenol N-acetylglucosamine transferase (EC 2.4.1.227), encoded by FDLLJNEI_03499. Rhea 31227, 31228; KEGG R05032, R06174; MetaNetX MNXR139325.
- Ethanolamine -> Acetaldehyde + Ammonium in the cytosol. Ethanolamine ammonia-lyase (EC 4.3.1.7), encoded by FDLLJNEI_03991 or (FDLLJNEI_03991 and FDLLJNEI_03992). Rhea 15313, 15314; KEGG R00749; MetaNetX MNXR97968.
- ATP [cytosol] + CoA [cytosol] + Decanoate (n-C10:0) [periplasm] + H+ [periplasm] -> AMP [cytosol] + Decanoyl-CoA (n-C10:0CoA) [cytosol] + H+ [cytosol] + Diphosphate [cytosol]. Fatty-acid-CoA ligase (decanoate transport via vectoral Co-A coupling), encoded by FDLLJNEI_00780 or FDLLJNEI_02774. MetaNetX MNXR99142.
- Decanoyl-CoA (n-C10:0CoA) + H2O -> CoA + Decanoate (n-C10:0) + H+ in the cytosol. Fatty-acid-CoA thioesterase (decanoate) (EC 3.1.2.2), encoded by FDLLJNEI_01529. MetaNetX MNXR99127.
- ATP [cytosol] + CoA [cytosol] + Dodecanoate (n-C12:0) [periplasm] + H+ [periplasm] -> AMP [cytosol] + Dodecanoyl-CoA (n-C12:0CoA) [cytosol] + H+ [cytosol] + Diphosphate [cytosol]. Fatty-acid-CoA ligase (dodecanoate transport via vectoral Co-A coupling), encoded by FDLLJNEI_00780 or FDLLJNEI_02774. MetaNetX MNXR99144.
- Dodecanoyl-CoA (n-C12:0CoA) + H2O -> CoA + Dodecanoate (n-C12:0) + H+ in the cytosol. Fatty-acid-CoA thioesterase (dodecanoate) (EC 3.1.2.2), encoded by FDLLJNEI_01529. MetaNetX MNXR99128.
- ATP [cytosol] + CoA [cytosol] + H+ [periplasm] + Tetradecanoate (n-C14:0) [periplasm] -> AMP [cytosol] + H+ [cytosol] + Diphosphate [cytosol] + Tetradecanoyl-CoA (n-C14:0CoA) [cytosol]. Fatty-acid-CoA ligase (tetradecanoate transport via vectoral Co-A coupling), encoded by FDLLJNEI_00780 or FDLLJNEI_02774. MetaNetX MNXR99147.
- H2O + Tetradecanoyl-CoA (n-C14:0CoA) -> CoA + H+ + Tetradecanoate (n-C14:0) in the cytosol. Fatty-acid-CoA thioesterase (tetradecanoate) (EC 3.1.2.2), encoded by FDLLJNEI_01214 or FDLLJNEI_01529. MetaNetX MNXR99129.
- ATP [cytosol] + CoA [cytosol] + H+ [periplasm] + Tetradecenoate (n-C14:1) [periplasm] -> AMP [cytosol] + H+ [cytosol] + Diphosphate [cytosol] + Tetradecenoyl-CoA (n-C14:1CoA) [cytosol]. Fatty-acid-CoA ligase (tetradecenoate transport via vectoral Co-A coupling), encoded by FDLLJNEI_00780 or FDLLJNEI_02774. MetaNetX MNXR99149.
- H2O + Tetradecenoyl-CoA (n-C14:1CoA) -> CoA + H+ + Tetradecenoate (n-C14:1) in the cytosol. Fatty-acid-CoA thioesterase (tetradecenoate), encoded by FDLLJNEI_01529. MetaNetX MNXR99130.
- ATP [cytosol] + CoA [cytosol] + H+ [periplasm] + Hexadecanoate (n-C16:0) [periplasm] -> AMP [cytosol] + H+ [cytosol] + Palmitoyl-CoA (n-C16:0CoA) [cytosol] + Diphosphate [cytosol]. Fatty-acid-CoA ligase (hexadecanoate transport via vectoral Co-A coupling), encoded by FDLLJNEI_00780 or FDLLJNEI_02774. Rhea 51716, 51717; MetaNetX MNXR99155.
- H2O + Palmitoyl-CoA (n-C16:0CoA) -> CoA + H+ + Hexadecanoate (n-C16:0) in the cytosol. Fatty-acid-CoA thioesterase (hexadecanoate) (EC 3.1.2.2, 3.1.2.22), encoded by FDLLJNEI_01214 or FDLLJNEI_01529. Rhea 16645, 16646; KEGG R01274; MetaNetX MNXR99131.
- ATP [cytosol] + CoA [cytosol] + H+ [periplasm] + Hexadecenoate (n-C16:1) [periplasm] -> AMP [cytosol] + H+ [cytosol] + Hexadecenoyl-CoA (n-C16:1CoA) [cytosol] + Diphosphate [cytosol]. Fatty-acid-CoA ligase (hexadecenoate transport via vectoral Co-A coupling), encoded by FDLLJNEI_00780 or FDLLJNEI_02774. MetaNetX MNXR99158.
- H2O + Hexadecenoyl-CoA (n-C16:1CoA) -> CoA + H+ + Hexadecenoate (n-C16:1) in the cytosol. Fatty-acid-CoA thioesterase (hexadecenoate), encoded by FDLLJNEI_01214 or FDLLJNEI_01529. MetaNetX MNXR99132.
- ATP [cytosol] + CoA [cytosol] + H+ [periplasm] + Octadecanoate (n-C18:0) [periplasm] -> AMP [cytosol] + H+ [cytosol] + Diphosphate [cytosol] + Stearoyl-CoA (n-C18:0CoA) [cytosol]. Fatty-acid-CoA ligase (octadecanoate transport via vectoral Co-A coupling), encoded by FDLLJNEI_00780 or FDLLJNEI_02774. Rhea 51720, 51721; MetaNetX MNXR99167.
- H2O + Stearoyl-CoA (n-C18:0CoA) -> CoA + H+ + Octadecanoate (n-C18:0) in the cytosol. Fatty-acid-CoA thioesterase (octadecanoate) (EC 3.1.2.2), encoded by FDLLJNEI_01529. Rhea 30139, 30140; KEGG R08174; MetaNetX MNXR99133.
- ATP [cytosol] + CoA [cytosol] + H+ [periplasm] + Octadecenoate (n-C18:1) [periplasm] -> AMP [cytosol] + H+ [cytosol] + Octadecenoyl-CoA (n-C18:1CoA) [cytosol] + Diphosphate [cytosol]. Fatty-acid-CoA ligase (octadecenoate transport via vectoral Co-A coupling), encoded by FDLLJNEI_00780 or FDLLJNEI_02774. MetaNetX MNXR99173.
- H2O + Octadecenoyl-CoA (n-C18:1CoA) -> CoA + H+ + Octadecenoate (n-C18:1) in the cytosol. Fatty-acid-CoA thioesterase (octadecenoate), encoded by FDLLJNEI_01529. MetaNetX MNXR99134.
- ATP [cytosol] + CoA [cytosol] + H+ [periplasm] + Hexanoate (n-C6:0) [periplasm] -> AMP [cytosol] + H+ [cytosol] + Hexanoyl-CoA (n-C6:0CoA) [cytosol] + Diphosphate [cytosol]. Fatty-acid-CoA ligase (hexanoate transport via vectoral Co-A coupling), encoded by FDLLJNEI_00780 or FDLLJNEI_02774. MetaNetX MNXR99204.
- H2O + Hexanoyl-CoA (n-C6:0CoA) -> CoA + H+ + Hexanoate (n-C6:0) in the cytosol. Fatty-acid-CoA thioesterase (hexanoate), encoded by FDLLJNEI_01529. MetaNetX MNXR99139.
- ATP [cytosol] + CoA [cytosol] + H+ [periplasm] + Octanoate (n-C8:0) [periplasm] -> AMP [cytosol] + H+ [cytosol] + Octanoyl-CoA (n-C8:0CoA) [cytosol] + Diphosphate [cytosol]. Fatty-acid-CoA ligase (octanoate transport via vectoral Co-A coupling), encoded by FDLLJNEI_00780 or FDLLJNEI_02774. Rhea 51824, 51825; MetaNetX MNXR99206.
- H2O + Octanoyl-CoA (n-C8:0CoA) -> CoA + H+ + Octanoate (n-C8:0) in the cytosol. Fatty-acid-CoA thioesterase (octanoate), encoded by FDLLJNEI_01529. Rhea 30143, 30144; MetaNetX MNXR99140.
- Acetyl-CoA + D-Glucosamine 1-phosphate -> N-Acetyl-D-glucosamine 1-phosphate + CoA + H+ in the cytosol. Glucosamine-1-phosphate N-acetyltransferase (EC 2.3.1.157, 2.3.1.4), encoded by FDLLJNEI_02602 or FDLLJNEI_04345. MetaNetX MNXR99841.
- N-Acetyl-D-glucosamine 1-phosphate + H+ + UTP -> Diphosphate + UDP-N-acetyl-D-glucosamine in the cytosol. UDP-N-acetylglucosamine diphosphorylase (EC 2.7.7.23), encoded by FDLLJNEI_02602 or FDLLJNEI_04345. MetaNetX MNXR105033.
- Phosphoenolpyruvate + UDP-N-acetyl-D-glucosamine -> Phosphate + UDP-N-acetyl-3-O-(1-carboxyvinyl)-D-glucosamine in the cytosol. UDP-N-acetylglucosamine 1-carboxyvinyltransferase (EC 2.5.1.7), encoded by FDLLJNEI_02134. Rhea 18681, 18682; KEGG R00660; MetaNetX MNXR105032.
- H+ + NADPH + UDP-N-acetyl-3-O-(1-carboxyvinyl)-D-glucosamine -> NADP+ + UDP-N-acetylmuramate in the cytosol. UDP-N-acetylenolpyruvoylglucosamine reductase (EC 1.3.1.98), encoded by FDLLJNEI_04807. Rhea 12248, 12249; KEGG R03192; MetaNetX MNXR141027.
- L-Alanine + ATP + UDP-N-acetylmuramate -> ADP + H+ + Phosphate + UDP-N-acetylmuramoyl-L-alanine in the cytosol. UDP-N-acetylmuramoyl-L-alanine synthetase (EC 6.3.2.8), encoded by FDLLJNEI_03498. Rhea 23372, 23373; KEGG R03193; MetaNetX MNXR141024.
- ATP + D-Glutamate + UDP-N-acetylmuramoyl-L-alanine -> ADP + H+ + Phosphate + UDP-N-acetylmuramoyl-L-alanyl-D-glutamate in the cytosol. UDP-N-acetylmuramoyl-L-alanyl-D-glutamate synthetase (EC 6.3.2.9), encoded by FDLLJNEI_03501. Rhea 16429, 16430; KEGG R02783; MetaNetX MNXR105038.
- Meso-2,6-Diaminoheptanedioate + ATP + UDP-N-acetylmuramoyl-L-alanyl-D-glutamate -> ADP + H+ + Phosphate + UDP-N-acetylmuramoyl-L-alanyl-D-gamma-glutamyl-meso-2,6-diaminopimelate in the cytosol. UDP-N-acetylmuramoyl-L-alanyl-D-glutamyl-meso-2,6-diaminopimelate synthetase (EC 6.3.2.13), encoded by FDLLJNEI_03504. MetaNetX MNXR105013.
- D-Glucose 1-phosphate + H+ + UTP -> Diphosphate + UDPglucose in the cytosol. UTP-glucose-1-phosphate uridylyltransferase (irreversible) (EC 2.7.7.64, 2.7.7.9), encoded by FDLLJNEI_01230 or (FDLLJNEI_01230 and FDLLJNEI_04789). Rhea 19889, 19890; KEGG R00289; MetaNetX MNXR143121.
- D-Fructose 6-phosphate + L-Glutamine -> D-Glucosamine 6-phosphate + L-Glutamate in the cytosol. Glutamine-fructose-6-phosphate transaminase (EC 2.6.1.16), encoded by FDLLJNEI_02601. MetaNetX MNXR100107.
- D-Glucosamine 1-phosphate <-> D-Glucosamine 6-phosphate in the cytosol. Phosphoglucosamine mutase (EC 5.4.2.10), encoded by FDLLJNEI_02120. Rhea 23424, 23425; KEGG R02060; MetaNetX MNXR102526.
- D-Glutamate <-> L-Glutamate in the cytosol. Glutamate racemase (EC 5.1.1.3), encoded by FDLLJNEI_04324. Rhea 12813, 12814; KEGG R00260; MetaNetX MNXR100288.
- H2O + 1D-myo-Inositol 1-phosphate -> Myo-Inositol + Phosphate in the cytosol. Myo-inositol 1-phosphatase (EC 3.1.3.25), encoded by FDLLJNEI_03911. Rhea 27670, 27671; KEGG R01185; MetaNetX MNXR101570.
- H2O + Undecaprenyl diphosphate -> H+ + Phosphate + Undecaprenyl phosphate in the cytosol. Undecaprenyl-diphosphatase, encoded by FDLLJNEI_00212 or FDLLJNEI_01189 or FDLLJNEI_01984. Rhea 17069, 17070; MetaNetX MNXR105042.
- Undecaprenyl phosphate [extracellular space] -> Undecaprenyl phosphate [cytosol]. Undecaprenyl phosphate transport (external to cytoplasm), no gene assigned. MetaNetX MNXR105045.
- GDP-D-mannose + H2O -> GDP + H+ + D-Mannose in the cytosol. GDP-mannose mannosyl hydrolase, encoded by FDLLJNEI_03062. Rhea 28102, 28103; MetaNetX MNXR100091.
- GDP-D-mannose + H2O -> GMP + 2 H+ + D-Mannose 1-phosphate in the cytosol. GDP-mannose phyrophosphatase (EC 3.6.1.-, 3.6.1.21), encoded by FDLLJNEI_03975. Rhea 27978, 27979; KEGG R00881; MetaNetX MNXR100092.
- GDP + H+ + D-Mannose 1-phosphate -> GDP-D-mannose + Phosphate in the cytosol. Mannose-1-phosphate guanylyltransferase (GDP) (EC 2.7.7.22), encoded by FDLLJNEI_03060. Rhea 12905, 12906; KEGG R00883; MetaNetX MNXR101376.

Subsystem: Cell Envelope Biosynthesis